AGORA2 Helicobacter pylori GAM265BSii: Glycine, serine, alanine, and threonine metabolism
Organism: Helicobacter pylori GAM265BSii
15 reactions and 16 genes.
Reactions are grouped by the subsystem they have in other AGORA2 strains.

1. O3-acetyl-L-serine:pyrazole 1-(2-amino-2-carboxyethyl)transferase
   O-Acetyl-L-serine + Pyrazole <=> Acetate + beta-Pyrazol-1-ylalanine + H+  (cytoplasm)
   Genes: WP_001957858.1

2. L-2-amino-3-oxobutanoate decarboxylation (spontaneous), EC 1.1.1.381
   L-2-amino-3-oxobutanoic acid + H+ => ammonioacetone + CO2  (cytoplasm)
   Genes: HMPREF1421_RS07610

3. aspartate kinase, irreversible
   L-aspartate + ATP => 4-Phospho-L-aspartate + ADP  (cytoplasm)
   Genes: 1159049.3.802.peg

4. aspartate-semialdehyde dehydrogenase, EC 1.2.1.11
   L-Aspartate 4-semialdehyde + NADP+ + phosphate <=> 4-Phospho-L-aspartate + H+ + NADPH  (cytoplasm)
   Genes: 1159049.3.404_2.peg

5. choline dehydrogenase, EC 1.1.1.-, 1.1.1.1
   Choline + NAD+ => betaine aldehyde + H+ + NADH  (cytoplasm)
   Genes: HMPREF1421_RS10020 or HMPREF1421_RS03360

6. homoserine dehydrogenase (NADH), EC 1.1.1.3
   L-homoserine + NAD+ <=> L-Aspartate 4-semialdehyde + H+ + NADH  (cytoplasm)
   Genes: 1159049.3.1229.peg

7. homoserine dehydrogenase (NADPH), EC 1.1.1.3
   L-homoserine + NADP+ <=> L-Aspartate 4-semialdehyde + H+ + NADPH  (cytoplasm)
   Genes: 1159049.3.1229.peg

8. homoserine kinase, EC 2.7.1.39
   ATP + L-homoserine => ADP + H+ + O-phosphonato-L-homoserine(2-)  (cytoplasm)
   Genes: 1159049.3.1481_6.peg

9. Threonine Synthase, EC 4.2.3.1
   H2O + O-phosphonato-L-homoserine(2-) => phosphate + L-threonine  (cytoplasm)
   Genes: 1159049.3.939.peg

10. O-carbamoyl-L-serine ammonia-lyase (decarboxylating; pyruvate-forming)
   H2O + H+ + O-Carbamoyl-L-serine <=> CO2 + 2 Ammonium + Pyruvate  (cytoplasm)
   Genes: WP_001958646.1

11. 3-Phospho-D-glycerateNAD+ 2-oxidoreductase, EC 1.1.1.95
   3-Phospho-D-glycerate + NAD+ <=> 3-phosphonatooxypyruvate(3-) + H+ + NADH  (cytoplasm)
   Genes: 1159049.3.1387.peg or 1159049.3.941.peg

12. Phosphoserine Transaminase, EC 2.6.1.52
   3-phosphonatooxypyruvate(3-) + L-glutamate => 2-Oxoglutarate + O-Phospho-L-serine  (cytoplasm)
   Genes: 1159049.3.1338_2.peg

13. Phosphoserine Phosphatase (L-Serine), EC 3.1.3.3
   H2O + O-Phospho-L-serine => phosphate + L-serine  (cytoplasm)
   Genes: 1159049.3.1541_4.peg

14. L-Serine hydro-lyase (adding homocysteine)
   Hydrogen sulfide + L-serine => L-cysteine + H2O  (cytoplasm)
   Genes: HMPREF1421_RS03705

15. Glycine Hydroxymethyltransferase, Reversible, EC 2.1.2.1
   L-serine + 5,6,7,8-Tetrahydrofolate <=> Glycine + H2O + 5,10-Methylenetetrahydrofolate  (cytoplasm)
   Genes: 1159049.3.618.peg

Genes: WP_001957858.1, HMPREF1421_RS07610, 1159049.3.404_2.peg, 1159049.3.802.peg, HMPREF1421_RS10020, HMPREF1421_RS03360, HMPREF1421_RS03705, 1159049.3.618.peg, 1159049.3.1229.peg, 1159049.3.1481_6.peg, WP_001958646.1, 1159049.3.1387.peg, 1159049.3.941.peg, 1159049.3.1338_2.peg, 1159049.3.1541_4.peg, 1159049.3.939.peg